Organism: Pseudomonas aeruginosa
Category: Metabolite Pathway / Metabolic
Propagated by homology from SMP0001478

## Description
Phospholipids are membrane components in P. aeruginosa. All phospholipids contain sn-glycerol-3-phosphate esterified with fatty acids at the sn-1 and sn-2 positions. The reaction starts from a glycerone phosphate (dihydroxyacetone phosphate) produced in glycolysis. The glycerone phosphate is transformed into an sn-glycerol 3-phosphate (glycerol 3 phosphate) by NADPH-driven glycerol-3-phosphate dehydrogenase. sn-Glycerol 3-phosphate is transformed to a 1-acyl-sn-glycerol 3-phosphate (lysophosphatidic acid). This can be achieved by an sn-glycerol-3-phosphate acyltransferase that interacts either with a long-chain acyl-CoA or with an acyl-[acp]. The 1-acyl-sn-glycerol 3-phosphate is transformed into a 1,2-diacyl-sn-glycerol 3-phosphate (phosphatidic acid) through a 1-acylglycerol-3-phosphate O-acyltransferase. This compound is then converted into a CPD-diacylglycerol through a CTP phosphatidate cytididyltransferase. CPD-diacylglycerol can be transformed either into an L-1-phosphatidylserine or an L-1-phosphatidylglycerol-phosphate through a phosphatidylserine synthase or a phosphatidylglycerophosphate synthase, respectively. The L-1-phosphatidylserine transforms into L-1-phosphatidylethanolamine through a phosphatidylserine decarboxylase. On the other hand, L-1-phosphatidylglycerol-phosphate gets transformed into an L-1-phosphatidyl-glycerol through a phosphatidylglycerophosphatase. These 2 products combine to produce a cardiolipin and an ethanolamine. The L-1 phosphatidyl-glycerol can also interact with cardiolipin synthase resulting in a glycerol and a cardiolipin.

## Steps
1. Dihydroxyacetone phosphate + Hydrogen Ion + NADPH => NADP + Glycerol 3-phosphate; enzyme: glycerol-3-phosphate dehydrogenase (aerobic); EC 1.1.1.94
2. Palmitoleyl-CoA + Glycerol 3-phosphate => Coenzyme A + LPA(16:1(9Z)/0:0); enzyme: Glycerol-3-phosphate acyltransferase (plsB)
3. LPA(16:1(9Z)/0:0) + acyl-[acp] => a holo-[acyl-carrier protein] + PA(16:1(9Z)/15:0cycw5); EC 2.3.1.51
4. Cytidine triphosphate + Hydrogen Ion + PA(16:1(9Z)/15:0cycw5) => Pyrophosphate + CDP-DG(16:1(9Z)/15:0cycw5)
5. L-Serine + CDP-DG(16:1(9Z)/15:0cycw5) => Cytidine monophosphate + Hydrogen Ion + PS(16:1(9Z)/15:0cycw5)
6. Hydrogen Ion + PS(16:1(9Z)/15:0cycw5) => Carbon dioxide + PE(16:1(9Z)/15:0cycw5); enzyme: Phosphatidylserine decarboxylase proenzyme (psd)
7. LPA(16:1(9Z)/0:0) + 9,10-Methylenetetradecanoyl-CoA => Coenzyme A + PA(16:1(9Z)/15:0cycw5)
8. acyl-[acp] + Glycerol 3-phosphate => a holo-[acyl-carrier protein] + LPA(16:1(9Z)/0:0); enzyme: Glycerol-3-phosphate acyltransferase (plsB); EC 2.3.1.15
9. CDP-DG(19:0cycw7/15:0cycw5) + Glycerol 3-phosphate => Cytidine monophosphate + Hydrogen Ion + PGP(19:0cycw7/15:0cycw5); EC 2.7.8.5
10. Water + PGP(19:0cycw7/15:0cycw5) => PG(19:0cycw7/15:0cycw5) + Phosphate; enzyme: phosphatidylglycerophosphatase
11. PG(19:0cycw7/15:0cycw5) + PG(16:1(9Z)/15:0cycw5) => Glycerol + CL(16:1(9Z)/15:0cycw5/19:0cycw7/15:0cycw5); enzyme: cardiolipin synthase (clsA); EC 2.7.8.-
12. PG(19:0cycw7/15:0cycw5) + PE(16:1(9Z)/15:0cycw5) => Ethanolamine + CL(16:1(9Z)/15:0cycw5/19:0cycw7/15:0cycw5)

## Linked pathways
Glycolysis and Pyruvate Dehydrogenase (SMP0000807) via Dihydroxyacetone phosphate

## Proteins
Cardiolipin synthase A (clsA, B7V5T6); acyl-[acp]; Phosphatidylserine decarboxylase proenzyme (psd, A6VD70); Glycerol-3-phosphate acyltransferase (plsB, B7V2U0)

## Metabolites
9,10-Methylenetetradecanoyl-CoA; CDP-DG(16:1(9Z)/15:0cycw5); CDP-DG(19:0cycw7/15:0cycw5); CL(16:1(9Z)/15:0cycw5/19:0cycw7/15:0cycw5); Carbon dioxide; Coenzyme A; Cytidine monophosphate; Cytidine triphosphate; Dihydroxyacetone phosphate; Ethanolamine; Glycerol; Glycerol 3-phosphate; Hydrogen Ion; L-Serine; LPA(16:1(9Z)/0:0); NADP; NADPH; PA(16:1(9Z)/15:0cycw5); PE(16:1(9Z)/15:0cycw5); PG(16:1(9Z)/15:0cycw5); PG(19:0cycw7/15:0cycw5); PGP(19:0cycw7/15:0cycw5); PS(16:1(9Z)/15:0cycw5); Palmitoleyl-CoA; Phosphate; Pyrophosphate; Water; a holo-[acyl-carrier protein]

## References
PMID 17038190, PMID 28767643, PMID 8654980, PMID 10984043, PMID 19047519

Pathway: Phospholipid Biosynthesis CL(16:1(9Z)/15:0cycw5/19:0cycw7/15:0cycw5) (SMP0121788, PW123096)